A KEGG organism pathway
Organism: Paenibacillus sp. FSL R5-0912 (Prokaryotes > Bacteria > Bacilli > Paenibacillus)
Genes are placed on KEGG's reference pathway by orthology. The organism may not use every step.

Reaction sequence 1
1. Uracil <=> 5,6-Dihydrouracil. 5,6-Dihydrouracil + NAD+ <=> Uracil + NADH + H+ (R00977, EC 1.3.1.1). Catalysed by dihydropyrimidine dehydrogenase (NAD+) subunit PreT: R50912_32300; dihydropyrimidine dehydrogenase (NAD+) subunit PreA: R50912_32295.
2. 5,6-Dihydrouracil <=> 3-Ureidopropionate. 5,6-Dihydrouracil + H2O <=> 3-Ureidopropionate (R02269, EC 3.5.2.2). Catalysed by dihydropyrimidinase: R50912_32290.
3. 3-Ureidopropionate <=> beta-Alanine. 3-Ureidopropionate + H2O <=> beta-Alanine + CO2 + Ammonia (R00905, EC 3.5.1.6). Catalysed by beta-ureidopropionase / N-carbamoyl-L-amino-acid hydrolase: R50912_01280, R50912_05560.
4. New starting compound: Thymine => (R)-5,6-Dihydrothymine. (R)-5,6-Dihydrothymine + NAD+ <=> Thymine + NADH + H+ (R11026, EC 1.3.1.1). Catalysed by dihydropyrimidine dehydrogenase (NAD+) subunit PreT: R50912_32300; dihydropyrimidine dehydrogenase (NAD+) subunit PreA: R50912_32295.
5. (R)-5,6-Dihydrothymine => (R)-3-Ureidoisobutyrate. (R)-5,6-Dihydrothymine + H2O <=> (R)-3-Ureidoisobutyrate (R03055, EC 3.5.2.2). Catalysed by dihydropyrimidinase: R50912_32290.
6. (R)-3-Ureidoisobutyrate => (R)-3-Amino-2-methylpropanoate. (R)-3-Ureidoisobutyrate + H2O <=> (R)-3-Amino-2-methylpropanoate + CO2 + Ammonia (R04666, EC 3.5.1.6). Catalysed by beta-ureidopropionase / N-carbamoyl-L-amino-acid hydrolase: R50912_01280, R50912_05560.

Further reactions
* 3-Oxopropanoate => Acetyl-CoA. 3-Oxopropanoate + CoA + NAD+ <=> Acetyl-CoA + CO2 + NADH + H+ (R00705, EC 1.2.1.18, 1.2.1.27). Catalysed by malonate-semialdehyde dehydrogenase (acetylating) / methylmalonate-semialdehyde dehydrogenase: R50912_08290, R50912_32315.
* 3-Oxopropanoate => Acetyl-CoA. 3-Oxopropanoate + CoA + NADP+ <=> Acetyl-CoA + CO2 + NADPH + H+ (R00706, EC 1.2.1.18). Catalysed by malonate-semialdehyde dehydrogenase (acetylating) / methylmalonate-semialdehyde dehydrogenase: R50912_08290, R50912_32315.
* beta-Alanine => Pantothenate. ATP + (R)-Pantoate + beta-Alanine <=> AMP + Diphosphate + Pantothenate (R02473, EC 6.3.2.1). Catalysed by pantoate--beta-alanine ligase: R50912_21730.
* L-Aspartate => beta-Alanine. L-Aspartate <=> beta-Alanine + CO2 (R00489, EC 4.1.1.11). Catalysed by aspartate 1-decarboxylase: R50912_21725.
* 3-Aminopropanal => beta-Alanine. 3-Aminopropanal + NAD+ + H2O <=> beta-Alanine + NADH + H+ (R00904, EC 1.2.1.3). Catalysed by aldehyde dehydrogenase (NAD+): R50912_32580.
* 4-Aminobutyraldehyde => 4-Aminobutanoate. 4-Aminobutyraldehyde + NAD+ + H2O <=> 4-Aminobutanoate + NADH + H+ (R02549, EC 1.2.1.3). Catalysed by aldehyde dehydrogenase (NAD+): R50912_32580.

Name of this pathway: beta-Alanine metabolism - Paenibacillus sp. FSL R5-0912
KEGG pathway paeq00410
Class: Metabolism > Metabolism of other amino acids

Modules complete in this genome
* Pyrimidine degradation, uracil => beta-alanine, thymine => 3-aminoisobutanoate (M00046)
